Lactobacillus rhamnosus L31 (Tjmoutinho/Lactobacillus): Transport
Organism: Lacticaseibacillus rhamnosus
112 reactions and 113 genes.
The model file names no subsystems; reactions are grouped by the subsystem or pathway that their identifiers have in BiGG, VMH, KEGG or MetaCyc, so a group may be only a fragment of its pathway.

reaction | equation | compartment | EC | gene rule | PMID
rxn10118_c: hydrogenase (ubiquinone-8: 2 protons) | 2 H+ [cytosol] + H2 [cytosol] + Ubiquinone-8 [cytosol] -> 2 H+ [extracellular] + Ubiquinol-8 [cytosol] | several | 1.18.99.1 | 1390386_._3_._peg_._1350 or 1390386_._3_._peg_._2095 or 1390386_._3_._peg_._2096 or 1390386_._3_._peg_._2097 | -
rxn05614_c: L-methionine R-oxide transport via ABC system | H2O [cytosol] + ATP [cytosol] + L-methionine R-oxide [extracellular] -> ADP [cytosol] + Phosphate [cytosol] + H+ [cytosol] + L-methionine R-oxide [cytosol] | several | - | (1390386_._3_._peg_._2064 or 1390386_._3_._peg_._382 or 1390386_._3_._peg_._385) and 1390386_._3_._peg_._387 | -
rxn10344_c: Lead (Pb+2) ABC transporter | H2O [cytosol] + ATP [cytosol] + Pb [cytosol] -> ADP [cytosol] + Phosphate [cytosol] + H+ [cytosol] + Pb [extracellular] | several | - | 1390386_._3_._peg_._2149 or 1390386_._3_._peg_._2213 or 1390386_._3_._peg_._951 | -
rxn05582_c: glycine transport in/out via proton symport | Glycine [extracellular] + H+ [extracellular] <-> Glycine [cytosol] + H+ [cytosol] | several | 2.A.3.1.- | 1390386_._3_._peg_._215 | -
rxn05542_c: oligopeptide-transporting ATPase | H2O [cytosol] + ATP [cytosol] + L-alanylglycine [extracellular] -> ADP [cytosol] + Phosphate [cytosol] + H+ [cytosol] + L-alanylglycine [cytosol] | several | 3.6.3.23, 3.A.1.5.- | (1390386_._3_._peg_._1085 or 1390386_._3_._peg_._1214 or 1390386_._3_._peg_._806) or (1390386_._3_._peg_._1088 or 1390386_._3_._peg_._1216 or 1390386_._3_._peg_._804) or (1390386_._3_._peg_._1086 or 1390386_._3_._peg_._1215 or 1390386_._3_._peg_._807) or (1390386_._3_._peg_._1218 or 1390386_._3_._peg_._1965 or 1390386_._3_._peg_._2269 or 1390386_._3_._peg_._2413 or 1390386_._3_._peg_._410 or 1390386_._3_._peg_._803) | -
rxn05545_c: Dipeptide transport via ABC system (ala-thr) | H2O [cytosol] + ATP [cytosol] + ala-L-Thr-L [extracellular] -> ADP [cytosol] + Phosphate [cytosol] + H+ [cytosol] + ala-L-Thr-L [cytosol] | several | 3.A.1.5.- | (1390386_._3_._peg_._1085 or 1390386_._3_._peg_._1214 or 1390386_._3_._peg_._806) or (1390386_._3_._peg_._1088 or 1390386_._3_._peg_._1216 or 1390386_._3_._peg_._804) or (1390386_._3_._peg_._1086 or 1390386_._3_._peg_._1215 or 1390386_._3_._peg_._807) or (1390386_._3_._peg_._1218 or 1390386_._3_._peg_._1965 or 1390386_._3_._peg_._2269 or 1390386_._3_._peg_._2413 or 1390386_._3_._peg_._410 or 1390386_._3_._peg_._803) | -
rxn05541_c: Dipeptide transport via ABC system (ala-glu) | H2O [cytosol] + ATP [cytosol] + ala-L-glu-L [extracellular] -> ADP [cytosol] + Phosphate [cytosol] + H+ [cytosol] + ala-L-glu-L [cytosol] | several | 3.A.1.5.- | (1390386_._3_._peg_._1085 or 1390386_._3_._peg_._1214 or 1390386_._3_._peg_._806) or (1390386_._3_._peg_._1088 or 1390386_._3_._peg_._1216 or 1390386_._3_._peg_._804) or (1390386_._3_._peg_._1086 or 1390386_._3_._peg_._1215 or 1390386_._3_._peg_._807) or (1390386_._3_._peg_._1218 or 1390386_._3_._peg_._1965 or 1390386_._3_._peg_._2269 or 1390386_._3_._peg_._2413 or 1390386_._3_._peg_._410 or 1390386_._3_._peg_._803) | -
rxn05647_c: salicin transport via PEP:Pyr PTS | Phosphoenolpyruvate [cytosol] + Salicin [extracellular] <-> Pyruvate [cytosol] + Salicin-6P [cytosol] | several | - | (1390386_._3_._peg_._1340 or 1390386_._3_._peg_._312) and (1390386_._3_._peg_._1340 or 1390386_._3_._peg_._312) and (1390386_._3_._peg_._1340 or 1390386_._3_._peg_._312) and (1390386_._3_._peg_._2384 or 1390386_._3_._peg_._966) | -
rxn05569_c: D-glucosamine transport via PEP:Pyr PTS | Phosphoenolpyruvate [cytosol] + GLUM [extracellular] <-> Pyruvate [cytosol] + D-Glucosamine phosphate [cytosol] | several | - | 1390386_._3_._peg_._2384 or 1390386_._3_._peg_._966 | -
rxn05560_c: D-fructose transport via PEP:Pyr PTS | Phosphoenolpyruvate [cytosol] + D-Fructose [extracellular] <-> Pyruvate [cytosol] + D-fructose-1-phosphate [cytosol] | several | - | (1390386_._3_._peg_._2384 or 1390386_._3_._peg_._966) and (1390386_._3_._peg_._2538 or 1390386_._3_._peg_._552) and (1390386_._3_._peg_._2538 or 1390386_._3_._peg_._552) and 1390386_._3_._peg_._552 | -
rxn05617_c: mannitol transport via PEP:Pyr PTS | Phosphoenolpyruvate [cytosol] + D-Mannitol [extracellular] <-> Pyruvate [cytosol] + D-mannitol-1-phosphate [cytosol] | several | - | (1390386_._3_._peg_._2384 or 1390386_._3_._peg_._966) and 1390386_._3_._peg_._2050 and 1390386_._3_._peg_._2052 and 1390386_._3_._peg_._2052 | -
rxn05607_c: maltose transport via PEP:Pyr PTS | Phosphoenolpyruvate [cytosol] + Maltose [extracellular] <-> Pyruvate [cytosol] + maltose-6-phosphate [cytosol] | several | - | (1390386_._3_._peg_._2384 or 1390386_._3_._peg_._966) and 1390386_._3_._peg_._2532 and 1390386_._3_._peg_._2532 | -
rxn05655_c: sucrose transport via PEP:Pyr PTS | Phosphoenolpyruvate [cytosol] + Sucrose [extracellular] <-> Pyruvate [cytosol] + 6-Phosphosucrose [cytosol] | several | - | (1390386_._3_._peg_._2384 or 1390386_._3_._peg_._966) and 1390386_._3_._peg_._1254 and 1390386_._3_._peg_._1254 | -
rxn05567_c: Galactitol transport via PEP:Pyr PTS | Phosphoenolpyruvate [cytosol] + Dulcose [extracellular] <-> Pyruvate [cytosol] + Galactitol 1-phosphate [cytosol] | several | - | (1390386_._3_._peg_._1817 or 1390386_._3_._peg_._1856 or 1390386_._3_._peg_._2398 or 1390386_._3_._peg_._2484) and (1390386_._3_._peg_._2384 or 1390386_._3_._peg_._966) and 1390386_._3_._peg_._1855 and 1390386_._3_._peg_._1857 | -
rxn05485_c: N-Acetyl-D-glucosamine transport via PEP:Pyr PTS | Phosphoenolpyruvate [cytosol] + N-Acetyl-D-glucosamine [extracellular] <-> Pyruvate [cytosol] + N-Acetyl-D-glucosamine 6-phosphate [cytosol] | several | - | 1390386_._3_._peg_._2384 or 1390386_._3_._peg_._966 | -
rxn05501_c: arbutin transport via PEP:Pyr PTS | Phosphoenolpyruvate [cytosol] + Ursin [extracellular] <-> Pyruvate [cytosol] + Arbutin-6P [cytosol] | several | - | (1390386_._3_._peg_._1340 or 1390386_._3_._peg_._312) and (1390386_._3_._peg_._1340 or 1390386_._3_._peg_._312) and (1390386_._3_._peg_._1340 or 1390386_._3_._peg_._312) and (1390386_._3_._peg_._2384 or 1390386_._3_._peg_._966) | -
rxn10865_c: Lactose transport via PEP:Pyr PTS | Phosphoenolpyruvate [cytosol] + LACT [extracellular] <-> Pyruvate [cytosol] + Lactose-6-phosphate [cytosol] | several | - | 1390386_._3_._peg_._2685 or 1390386_._3_._peg_._2687 or 1390386_._3_._peg_._2685 | -
rxn10184_c: D-sorbitol transport via PEP:Pyr PTS | Phosphoenolpyruvate [cytosol] + Sorbitol [extracellular] <-> Pyruvate [cytosol] + Sorbitol 6-phosphate [cytosol] | several | - | (1390386_._3_._peg_._1882 or 1390386_._3_._peg_._2466) and (1390386_._3_._peg_._2384 or 1390386_._3_._peg_._966) and 1390386_._3_._peg_._1880 | -
rxn05610_c: D-mannose transport via PEP:Pyr PTS | Phosphoenolpyruvate [cytosol] + D-Mannose [extracellular] <-> Pyruvate [cytosol] + D-mannose-6-phosphate [cytosol] | several | - | (1390386_._3_._peg_._2002 or 1390386_._3_._peg_._2459 or 1390386_._3_._peg_._2471) or ((1390386_._3_._peg_._2003 or 1390386_._3_._peg_._2458) and (1390386_._3_._peg_._2384 or 1390386_._3_._peg_._966) and 1390386_._3_._peg_._2004 and 1390386_._3_._peg_._2004) | -
rxn05226_c: D-glucose transport via PEP:Pyr PTS | D-Glucose [extracellular] + Phosphoenolpyruvate [cytosol] <-> Pyruvate [cytosol] + D-glucose-6-phosphate [cytosol] | several | - | (1390386_._3_._peg_._2384 or 1390386_._3_._peg_._966) or (1390386_._3_._peg_._2532 and 1390386_._3_._peg_._2532) | -
rxn02005_c: trehalose transport via PEP:Pyr PTS | Phosphoenolpyruvate [cytosol] + TRHL [extracellular] <-> Pyruvate [cytosol] + Trehalose 6-phosphate [cytosol] | several | - | (1390386_._3_._peg_._2384 or 1390386_._3_._peg_._966) and 1390386_._3_._peg_._2642 and 1390386_._3_._peg_._2642 | -
rxn05518_c: cellobiose transport via PEP:Pyr PTS | Phosphoenolpyruvate [cytosol] + CELB [extracellular] <-> Pyruvate [cytosol] + cellobiose 6-phoshate [cytosol] | several | - | ((1390386_._3_._peg_._1225 or 1390386_._3_._peg_._1992 or 1390386_._3_._peg_._2235) and (1390386_._3_._peg_._1229 or 1390386_._3_._peg_._1230 or 1390386_._3_._peg_._1989 or 1390386_._3_._peg_._2237)) or (1390386_._3_._peg_._1394 or 1390386_._3_._peg_._1991 or 1390386_._3_._peg_._2234) | -
rxn05516_c: Cadmium-translocating P-type ATPase | H2O [cytosol] + ATP [cytosol] + Cd2+ [cytosol] -> ADP [cytosol] + Phosphate [cytosol] + H+ [cytosol] + Cd2+ [extracellular] | several | 3.6.3.3, 3.6.3.46, 3.A.3.-.- | 1390386_._3_._peg_._2149 or 1390386_._3_._peg_._2213 or 1390386_._3_._peg_._951 | -
rxn05158_c: ATP phosphohydrolase (glycerol-3-phosphate-importing) | H2O [cytosol] + ATP [cytosol] + Glycerol-3-phosphate [extracellular] -> ADP [cytosol] + Phosphate [cytosol] + H+ [cytosol] + Glycerol-3-phosphate [cytosol] | several | 3.6.3.20, 7.6.2.j | 1390386_._3_._peg_._1935 or 1390386_._3_._peg_._1933 or 1390386_._3_._peg_._1934 | -
rxn05319_c: H2Ot5 | H2O [cytosol] -> H2O [extracellular] | several | - | - | -
rxn05539_c: oligopeptide-transporting ATPase | H2O [cytosol] + ATP [cytosol] + Cys-Gly [extracellular] -> ADP [cytosol] + Phosphate [cytosol] + H+ [cytosol] + Cys-Gly [cytosol] | several | 3.6.3.23, 3.A.1.5.- | (1390386_._3_._peg_._1085 or 1390386_._3_._peg_._1214 or 1390386_._3_._peg_._806) or (1390386_._3_._peg_._1088 or 1390386_._3_._peg_._1216 or 1390386_._3_._peg_._804) or (1390386_._3_._peg_._1086 or 1390386_._3_._peg_._1215 or 1390386_._3_._peg_._807) or (1390386_._3_._peg_._1218 or 1390386_._3_._peg_._1965 or 1390386_._3_._peg_._2269 or 1390386_._3_._peg_._2413 or 1390386_._3_._peg_._410 or 1390386_._3_._peg_._803) | -
rxn05571_c: D-gluconate transport via proton symport, reversible | H+ [extracellular] + GLCN [extracellular] <-> H+ [cytosol] + GLCN [cytosol] | several | - | 1390386_._3_._peg_._2340 | -
rxn05466_c: Ammonia transport via diffusion | NH3 [extracellular] <-> NH3 [cytosol] | several | - | 1390386_._3_._peg_._2668 | -
rxn05585_c: hexanesulfonate transport via ABC system | H2O [cytosol] + ATP [cytosol] + hexanesulfonate [extracellular] -> ADP [cytosol] + Phosphate [cytosol] + H+ [cytosol] + hexanesulfonate [cytosol] | several | - | 1390386_._3_._peg_._1590 | -
rxn05555_c: iron (II) transport via ABC system | H2O [cytosol] + ATP [cytosol] + Fe2+ [extracellular] -> ADP [cytosol] + Phosphate [cytosol] + H+ [cytosol] + Fe2+ [cytosol] | several | - | 1390386_._3_._peg_._1024 | -
rxn05535_c: oligopeptide-transporting ATPase | H2O [cytosol] + ATP [cytosol] + Gly-Met [extracellular] -> ADP [cytosol] + Phosphate [cytosol] + H+ [cytosol] + Gly-Met [cytosol] | several | 3.6.3.23, 3.A.1.5.- | (1390386_._3_._peg_._1085 or 1390386_._3_._peg_._1214 or 1390386_._3_._peg_._806) or (1390386_._3_._peg_._1088 or 1390386_._3_._peg_._1216 or 1390386_._3_._peg_._804) or (1390386_._3_._peg_._1086 or 1390386_._3_._peg_._1215 or 1390386_._3_._peg_._807) or (1390386_._3_._peg_._1218 or 1390386_._3_._peg_._1965 or 1390386_._3_._peg_._2269 or 1390386_._3_._peg_._2413 or 1390386_._3_._peg_._410 or 1390386_._3_._peg_._803) | -
rxn05145_c: phosphate-transporting ATPase | H2O [cytosol] + ATP [cytosol] + Phosphate [extracellular] <-> ADP [cytosol] + 2 Phosphate [cytosol] + H+ [cytosol] | several | 3.6.3.27, 3.A.1.7.-, 7.3.2.1 | (1390386_._3_._peg_._125 or 1390386_._3_._peg_._490) and (1390386_._3_._peg_._128 or 1390386_._3_._peg_._129) and 1390386_._3_._peg_._126 and 1390386_._3_._peg_._127 | -
rxn05219_c: nonpolar-amino-acid-transporting ATPase | H2O [cytosol] + ATP [cytosol] + L-Methionine [extracellular] -> ADP [cytosol] + Phosphate [cytosol] + L-Methionine [cytosol] + H+ [cytosol] | several | 3.6.3.22 | (1390386_._3_._peg_._2064 or 1390386_._3_._peg_._382 or 1390386_._3_._peg_._385) and 1390386_._3_._peg_._387 | -
rxn10113_c: cytochrome oxidase bo3 (ubiquinol-8: 2.5 protons) | 0.5 O2 [cytosol] + 2.5 H+ [cytosol] + Ubiquinol-8 [cytosol] -> H2O [cytosol] + 2.5 H+ [extracellular] + Ubiquinone-8 [cytosol] | several | - | (1390386_._3_._peg_._1349 or 1390386_._3_._peg_._2095 or 1390386_._3_._peg_._2096 or 1390386_._3_._peg_._2097) and (1390386_._3_._peg_._1350 or 1390386_._3_._peg_._2095 or 1390386_._3_._peg_._2096 or 1390386_._3_._peg_._2097) | -
rxn05184_c: Choline ABC transport | H2O [cytosol] + ATP [cytosol] + Choline sulfate [extracellular] -> ADP [cytosol] + Phosphate [cytosol] + H+ [cytosol] + Choline sulfate [cytosol] | several | - | 1390386_._3_._peg_._2146 | -
rxn05150_c: zinc transport via ABC system | H2O [cytosol] + ATP [cytosol] + Zn2+ [extracellular] -> ADP [cytosol] + Phosphate [cytosol] + Zn2+ [cytosol] + H+ [cytosol] | several | 3.A.1.15.-, 7.2.2.s | 1390386_._3_._peg_._2342 | -
rxn05159_c: choline transport via ABC system | H2O [cytosol] + ATP [cytosol] + Choline [extracellular] -> ADP [cytosol] + Phosphate [cytosol] + H+ [cytosol] + Choline [cytosol] | several | - | 1390386_._3_._peg_._2146 | -
rxn05533_c: oligopeptide-transporting ATPase | H2O [cytosol] + ATP [cytosol] + ala-L-asp-L [extracellular] -> ADP [cytosol] + Phosphate [cytosol] + H+ [cytosol] + ala-L-asp-L [cytosol] | several | 3.6.3.23, 3.A.1.5.- | (1390386_._3_._peg_._1085 or 1390386_._3_._peg_._1214 or 1390386_._3_._peg_._806) or (1390386_._3_._peg_._1088 or 1390386_._3_._peg_._1216 or 1390386_._3_._peg_._804) or (1390386_._3_._peg_._1086 or 1390386_._3_._peg_._1215 or 1390386_._3_._peg_._807) or (1390386_._3_._peg_._1218 or 1390386_._3_._peg_._1965 or 1390386_._3_._peg_._2269 or 1390386_._3_._peg_._2413 or 1390386_._3_._peg_._410 or 1390386_._3_._peg_._803) | -
rxn05612_c: melibiose transport in via symport | H+ [extracellular] + Melibiose [extracellular] <-> H+ [cytosol] + Melibiose [cytosol] | several | - | 1390386_._3_._peg_._1016 | -
rxn05552_c: ethanesulfonate transport via ABC system | H2O [cytosol] + ATP [cytosol] + ethanesulfonate [extracellular] -> ADP [cytosol] + Phosphate [cytosol] + H+ [cytosol] + ethanesulfonate [cytosol] | several | - | 1390386_._3_._peg_._1590 | -
rxn05172_c: ATP phosphohydrolase (taurine-importing) | H2O [cytosol] + ATP [cytosol] + Taurine [extracellular] -> ADP [cytosol] + Phosphate [cytosol] + H+ [cytosol] + Taurine [cytosol] | several | 3.6.3.36, 3.A.1.17.- | 1390386_._3_._peg_._1590 | -
rxn05681_c: 2-dehydro-3-deoxy-D-gluconate transport via proton symport, reversible | H+ [extracellular] + 2-keto-3-deoxygluconate [extracellular] <-> H+ [cytosol] + 2-keto-3-deoxygluconate [cytosol] | several | - | 1390386_._3_._peg_._1862 | -
rxn12850_c: Gly-Phe ABC transporters | H2O [cytosol] + ATP [cytosol] + Gly-Phe [extracellular] -> ADP [cytosol] + Phosphate [cytosol] + H+ [cytosol] + Gly-Phe [cytosol] | several | 3.A.1.5.- | (1390386_._3_._peg_._1085 or 1390386_._3_._peg_._1214 or 1390386_._3_._peg_._806) or (1390386_._3_._peg_._1088 or 1390386_._3_._peg_._1216 or 1390386_._3_._peg_._804) or (1390386_._3_._peg_._1086 or 1390386_._3_._peg_._1215 or 1390386_._3_._peg_._807) or (1390386_._3_._peg_._1218 or 1390386_._3_._peg_._1965 or 1390386_._3_._peg_._2269 or 1390386_._3_._peg_._2413 or 1390386_._3_._peg_._410 or 1390386_._3_._peg_._803) | -
rxn05649_c: D-serine transport via proton symport | H+ [extracellular] + D-Serine [extracellular] <-> H+ [cytosol] + D-Serine [cytosol] | several | 2.A.3.1.- | 1390386_._3_._peg_._215 | -
rxn05307_c: SERt2 | L-Serine [extracellular] + H+ [extracellular] <-> L-Serine [cytosol] + H+ [cytosol] | several | 2.A.42.-.- | 1390386_._3_._peg_._215 | -
rxn05671_c: D-xylose transport in via proton symport | H+ [extracellular] + Xylose [extracellular] <-> H+ [cytosol] + Xylose [cytosol] | several | - | 1390386_._3_._peg_._2614 | -
rxn05183_c: D-methionine transport via ABC system | H2O [cytosol] + ATP [cytosol] + D-Methionine [extracellular] -> ADP [cytosol] + Phosphate [cytosol] + H+ [cytosol] + D-Methionine [cytosol] | several | 7.4.2.j | (1390386_._3_._peg_._2064 or 1390386_._3_._peg_._382 or 1390386_._3_._peg_._385) and 1390386_._3_._peg_._387 | -
rxn05193_c: Butyro-betaine ABC transport | H2O [cytosol] + ATP [cytosol] + Butyro-betaine [extracellular] -> ADP [cytosol] + Phosphate [cytosol] + H+ [cytosol] + Butyro-betaine [cytosol] | several | - | (1390386_._3_._peg_._1304 or 1390386_._3_._peg_._1769) and (1390386_._3_._peg_._1305 or 1390386_._3_._peg_._1769) and (1390386_._3_._peg_._1306 or 1390386_._3_._peg_._1768) | -
rxn12848_c: Gly-Cys ABC transporters | H2O [cytosol] + ATP [cytosol] + Gly-Cys [extracellular] -> ADP [cytosol] + Phosphate [cytosol] + H+ [cytosol] + Gly-Cys [cytosol] | several | 3.A.1.5.- | (1390386_._3_._peg_._1085 or 1390386_._3_._peg_._1214 or 1390386_._3_._peg_._806) or (1390386_._3_._peg_._1088 or 1390386_._3_._peg_._1216 or 1390386_._3_._peg_._804) or (1390386_._3_._peg_._1086 or 1390386_._3_._peg_._1215 or 1390386_._3_._peg_._807) or (1390386_._3_._peg_._1218 or 1390386_._3_._peg_._1965 or 1390386_._3_._peg_._2269 or 1390386_._3_._peg_._2413 or 1390386_._3_._peg_._410 or 1390386_._3_._peg_._803) | -
rxn05202_c: Xanthine ion-coupled transport | H+ [extracellular] + XAN [extracellular] <-> H+ [cytosol] + XAN [cytosol] | several | 2.A.40.-.- | 1390386_._3_._peg_._324 | -
rxn05547_c: oligopeptide-transporting ATPase | H2O [cytosol] + ATP [cytosol] + Gly-Gln [extracellular] -> ADP [cytosol] + Phosphate [cytosol] + H+ [cytosol] + Gly-Gln [cytosol] | several | 3.6.3.23, 3.A.1.5.- | (1390386_._3_._peg_._1085 or 1390386_._3_._peg_._1214 or 1390386_._3_._peg_._806) or (1390386_._3_._peg_._1088 or 1390386_._3_._peg_._1216 or 1390386_._3_._peg_._804) or (1390386_._3_._peg_._1086 or 1390386_._3_._peg_._1215 or 1390386_._3_._peg_._807) or (1390386_._3_._peg_._1218 or 1390386_._3_._peg_._1965 or 1390386_._3_._peg_._2269 or 1390386_._3_._peg_._2413 or 1390386_._3_._peg_._410 or 1390386_._3_._peg_._803) | -
rxn05645_c: riboflavin transport in via proton symport | H+ [extracellular] + Riboflavin [extracellular] <-> H+ [cytosol] + Riboflavin [cytosol] | several | - | 1390386_._3_._peg_._577 | -
rxn05608_c: ATP phosphohydrolase (disaccharide-importing) | H2O [cytosol] + ATP [cytosol] + Amylotriose [extracellular] -> ADP [cytosol] + Phosphate [cytosol] + H+ [cytosol] + Amylotriose [cytosol] | several | 3.6.3.18 | 1390386_._3_._peg_._174 | -
rxn05494_c: D-alanine transport via proton symport | H+ [extracellular] + D-Alanine [extracellular] <-> H+ [cytosol] + D-Alanine [cytosol] | several | 2.A.3.1.- | 1390386_._3_._peg_._215 or 1390386_._3_._peg_._215 | -
rxn05549_c: monosaccharide-transporting ATPase | H2O [cytosol] + ATP [cytosol] + Thyminose [extracellular] -> ADP [cytosol] + Phosphate [cytosol] + H+ [cytosol] + Thyminose [cytosol] | several | 3.6.3.17 | 1390386_._3_._peg_._2429 and 1390386_._3_._peg_._2430 and 1390386_._3_._peg_._2431 | -
rxn05170_c: Maltose-ABC transport | H2O [cytosol] + ATP [cytosol] + Maltose [extracellular] -> ADP [cytosol] + Phosphate [cytosol] + H+ [cytosol] + Maltose [cytosol] | several | 3.6.3.18, 3.6.3.19, 3.A.1.1.- | 1390386_._3_._peg_._174 | -
rxn05594_c: Isethionate transport via ABC system | H2O [cytosol] + ATP [cytosol] + Isethionate [extracellular] -> ADP [cytosol] + Phosphate [cytosol] + H+ [cytosol] + Isethionate [cytosol] | several | - | 1390386_._3_._peg_._1590 | -
rxn05512_c: butanesulfonate transport via ABC system | H2O [cytosol] + ATP [cytosol] + butanesulfonate [extracellular] -> ADP [cytosol] + Phosphate [cytosol] + H+ [cytosol] + butanesulfonate [cytosol] | several | - | 1390386_._3_._peg_._1590 | -
rxn09674_c: L-lysine reversible transport via proton symport | L-Lysine [extracellular] + H+ [extracellular] <-> L-Lysine [cytosol] + H+ [cytosol] | several | - | 1390386_._3_._peg_._1035 | -
rxn05181_c: Glycine betaine transport via ABC system | H2O [cytosol] + ATP [cytosol] + BET [extracellular] -> ADP [cytosol] + Phosphate [cytosol] + H+ [cytosol] + BET [cytosol] | several | 3.A.1.12.- | ((1390386_._3_._peg_._1304 or 1390386_._3_._peg_._1769) and (1390386_._3_._peg_._1305 or 1390386_._3_._peg_._1769) and (1390386_._3_._peg_._1306 or 1390386_._3_._peg_._1768)) or (1390386_._3_._peg_._1306 or 1390386_._3_._peg_._1768) | -
rxn12851_c: Gly-Try ABC transporters | H2O [cytosol] + ATP [cytosol] + Gly-Tyr [extracellular] -> ADP [cytosol] + Phosphate [cytosol] + H+ [cytosol] + Gly-Tyr [cytosol] | several | 3.A.1.5.- | (1390386_._3_._peg_._1085 or 1390386_._3_._peg_._1214 or 1390386_._3_._peg_._806) or (1390386_._3_._peg_._1088 or 1390386_._3_._peg_._1216 or 1390386_._3_._peg_._804) or (1390386_._3_._peg_._1086 or 1390386_._3_._peg_._1215 or 1390386_._3_._peg_._807) or (1390386_._3_._peg_._1218 or 1390386_._3_._peg_._1965 or 1390386_._3_._peg_._2269 or 1390386_._3_._peg_._2413 or 1390386_._3_._peg_._410 or 1390386_._3_._peg_._803) | -
rxn05195_c: ATP phosphohydrolase (ferric-ion-transporting) | H2O [cytosol] + ATP [cytosol] + fe3 [extracellular] -> ADP [cytosol] + Phosphate [cytosol] + H+ [cytosol] + fe3 [cytosol] | several | 3.6.3.30, 7.2.2.e | - | -
rxn05209_c: Proton sodium antiport | H+ [cytosol] + Na+ [extracellular] <-> H+ [extracellular] + Na+ [cytosol] | several | - | 1390386_._3_._peg_._2765 or 1390386_._3_._peg_._2657 or 1390386_._3_._peg_._2657 | -
rxn05618_c: manganese transport in via proton symport | Mn2+ [extracellular] + H+ [extracellular] -> Mn2+ [cytosol] + H+ [cytosol] | several | 2.A.55.-.- | 1390386_._3_._peg_._1128 or 1390386_._3_._peg_._1556 | -
rxn10474_c: cobalt transport in/out via permease (no H+) | Co2+ [cytosol] <-> Co2+ [extracellular] | several | - | 1390386_._3_._peg_._2748 or 1390386_._3_._peg_._95 | -
rxn05504_c: arsenobetaine transport in via ABC system | H2O [cytosol] + ATP [cytosol] + ARSENOBETAINE [extracellular] -> ADP [cytosol] + Phosphate [cytosol] + H+ [cytosol] + ARSENOBETAINE [cytosol] | several | - | (1390386_._3_._peg_._1304 or 1390386_._3_._peg_._1769) and (1390386_._3_._peg_._1305 or 1390386_._3_._peg_._1769) and (1390386_._3_._peg_._1306 or 1390386_._3_._peg_._1768) | -
rxn05613_c: L-methionine S-oxide transport via ABC system | H2O [cytosol] + ATP [cytosol] + L-Methionine S-oxide [extracellular] -> ADP [cytosol] + Phosphate [cytosol] + H+ [cytosol] + L-Methionine S-oxide [cytosol] | several | - | (1390386_._3_._peg_._2064 or 1390386_._3_._peg_._382 or 1390386_._3_._peg_._385) and 1390386_._3_._peg_._387 | -
rxn10343_c: Mercury (Hg+2) ABC transporter | H2O [cytosol] + ATP [cytosol] + Hg2+ [cytosol] -> ADP [cytosol] + Phosphate [cytosol] + H+ [cytosol] + Hg2+ [extracellular] | several | - | 1390386_._3_._peg_._2149 or 1390386_._3_._peg_._2213 or 1390386_._3_._peg_._951 | -
rxn05544_c: oligopeptide-transporting ATPase | H2O [cytosol] + ATP [cytosol] + Ala-Leu [extracellular] -> ADP [cytosol] + Phosphate [cytosol] + H+ [cytosol] + Ala-Leu [cytosol] | several | 3.6.3.23, 3.A.1.5.- | (1390386_._3_._peg_._1085 or 1390386_._3_._peg_._1214 or 1390386_._3_._peg_._806) or (1390386_._3_._peg_._1088 or 1390386_._3_._peg_._1216 or 1390386_._3_._peg_._804) or (1390386_._3_._peg_._1086 or 1390386_._3_._peg_._1215 or 1390386_._3_._peg_._807) or (1390386_._3_._peg_._1218 or 1390386_._3_._peg_._1965 or 1390386_._3_._peg_._2269 or 1390386_._3_._peg_._2413 or 1390386_._3_._peg_._410 or 1390386_._3_._peg_._803) | -
rxn05599_c: cysteate transport via ABC system | H2O [cytosol] + ATP [cytosol] + L-Cysteate [extracellular] -> ADP [cytosol] + Phosphate [cytosol] + H+ [cytosol] + L-Cysteate [cytosol] | several | - | 1390386_._3_._peg_._1590 | -
rxn05537_c: oligopeptide-transporting ATPase | H2O [cytosol] + ATP [cytosol] + gly-asp-L [extracellular] -> ADP [cytosol] + Phosphate [cytosol] + H+ [cytosol] + gly-asp-L [cytosol] | several | 3.6.3.23 | (1390386_._3_._peg_._1085 or 1390386_._3_._peg_._1214 or 1390386_._3_._peg_._806) or (1390386_._3_._peg_._1088 or 1390386_._3_._peg_._1216 or 1390386_._3_._peg_._804) or (1390386_._3_._peg_._1086 or 1390386_._3_._peg_._1215 or 1390386_._3_._peg_._807) or (1390386_._3_._peg_._1218 or 1390386_._3_._peg_._1965 or 1390386_._3_._peg_._2269 or 1390386_._3_._peg_._2413 or 1390386_._3_._peg_._410 or 1390386_._3_._peg_._803) | -
rxn05620_c: MOPS transport via ABC system | H2O [cytosol] + ATP [cytosol] + MOPS [extracellular] -> ADP [cytosol] + Phosphate [cytosol] + H+ [cytosol] + MOPS [cytosol] | several | - | 1390386_._3_._peg_._1590 | -
rxn10806_c: cytochrome oxidase bd (menaquinol-8: 2 protons) | 0.5 O2 [cytosol] + 2 H+ [cytosol] + Menaquinol 8 [cytosol] -> H2O [cytosol] + 2 H+ [extracellular] + Menaquinone 8 [cytosol] | several | - | (1390386_._3_._peg_._1350 or 1390386_._3_._peg_._2095 or 1390386_._3_._peg_._2096 or 1390386_._3_._peg_._2097) or (1390386_._3_._peg_._1349 or 1390386_._3_._peg_._2095 or 1390386_._3_._peg_._2096 or 1390386_._3_._peg_._2097) | -
rxn05192_c: Crotono-betaine ABC transport | H2O [cytosol] + ATP [cytosol] + crotonobetaine [extracellular] -> ADP [cytosol] + Phosphate [cytosol] + H+ [cytosol] + crotonobetaine [cytosol] | several | - | (1390386_._3_._peg_._1304 or 1390386_._3_._peg_._1769) and (1390386_._3_._peg_._1305 or 1390386_._3_._peg_._1769) and (1390386_._3_._peg_._1306 or 1390386_._3_._peg_._1768) | -
rxn05656_c: sulfoacetate transport via ABC system | H2O [cytosol] + ATP [cytosol] + Sulfoacetate [extracellular] -> ADP [cytosol] + Phosphate [cytosol] + H+ [cytosol] + Sulfoacetate [cytosol] | several | - | 1390386_._3_._peg_._1590 | -
rxn05538_c: Dipeptide transport via ABC system (gly-pro-L) | H2O [cytosol] + ATP [cytosol] + gly-pro-L [extracellular] -> ADP [cytosol] + Phosphate [cytosol] + H+ [cytosol] + gly-pro-L [cytosol] | several | 3.A.1.5.- | (1390386_._3_._peg_._1085 or 1390386_._3_._peg_._1214 or 1390386_._3_._peg_._806) or (1390386_._3_._peg_._1088 or 1390386_._3_._peg_._1216 or 1390386_._3_._peg_._804) or (1390386_._3_._peg_._1086 or 1390386_._3_._peg_._1215 or 1390386_._3_._peg_._807) or (1390386_._3_._peg_._1218 or 1390386_._3_._peg_._1965 or 1390386_._3_._peg_._2269 or 1390386_._3_._peg_._2413 or 1390386_._3_._peg_._410 or 1390386_._3_._peg_._803) | -
rxn10174_c: maltohexaose transport via ABC system | H2O [cytosol] + ATP [cytosol] + Maltohexaose [extracellular] -> ADP [cytosol] + Phosphate [cytosol] + H+ [cytosol] + Maltohexaose [cytosol] | several | - | 1390386_._3_._peg_._174 | -
rxn12849_c: Gly-Leu ABC transporters | H2O [cytosol] + ATP [cytosol] + Gly-Leu [extracellular] -> ADP [cytosol] + Phosphate [cytosol] + H+ [cytosol] + Gly-Leu [cytosol] | several | 3.A.1.5.- | (1390386_._3_._peg_._1085 or 1390386_._3_._peg_._1214 or 1390386_._3_._peg_._806) or (1390386_._3_._peg_._1088 or 1390386_._3_._peg_._1216 or 1390386_._3_._peg_._804) or (1390386_._3_._peg_._1086 or 1390386_._3_._peg_._1215 or 1390386_._3_._peg_._807) or (1390386_._3_._peg_._1218 or 1390386_._3_._peg_._1965 or 1390386_._3_._peg_._2269 or 1390386_._3_._peg_._2413 or 1390386_._3_._peg_._410 or 1390386_._3_._peg_._803) | -
rxn05149_c: ABC-type manganese permease complex | H2O [cytosol] + ATP [cytosol] + Mn2+ [extracellular] -> ADP [cytosol] + Phosphate [cytosol] + Mn2+ [cytosol] + H+ [cytosol] | several | 3.6.3.35, 3.A.1.15.-, 7.2.2.c | 1390386_._3_._peg_._1564 and 1390386_._3_._peg_._1565 and 1390386_._3_._peg_._1566 | -
rxn05468_c: O2 transport via diffusion | O2 [extracellular] <-> O2 [cytosol] | several | - | - | -
rxn05534_c: Dipeptide transport via ABC system (gly-glu) | H2O [cytosol] + ATP [cytosol] + gly-glu-L [extracellular] -> ADP [cytosol] + Phosphate [cytosol] + H+ [cytosol] + gly-glu-L [cytosol] | several | - | (1390386_._3_._peg_._1085 or 1390386_._3_._peg_._1214 or 1390386_._3_._peg_._806) or (1390386_._3_._peg_._1088 or 1390386_._3_._peg_._1216 or 1390386_._3_._peg_._804) or (1390386_._3_._peg_._1086 or 1390386_._3_._peg_._1215 or 1390386_._3_._peg_._807) or (1390386_._3_._peg_._1218 or 1390386_._3_._peg_._1965 or 1390386_._3_._peg_._2269 or 1390386_._3_._peg_._2413 or 1390386_._3_._peg_._410 or 1390386_._3_._peg_._803) | -
rxn05621_c: methanesulfonate transport via ABC system | H2O [cytosol] + ATP [cytosol] + methanesulfonate [extracellular] -> ADP [cytosol] + Phosphate [cytosol] + H+ [cytosol] + methanesulfonate [cytosol] | several | - | 1390386_._3_._peg_._1590 | -
rxn05540_c: oligopeptide-transporting ATPase | H2O [cytosol] + ATP [cytosol] + Ala-Gln [extracellular] -> ADP [cytosol] + Phosphate [cytosol] + H+ [cytosol] + Ala-Gln [cytosol] | several | 3.6.3.23, 3.A.1.5.- | (1390386_._3_._peg_._1085 or 1390386_._3_._peg_._1214 or 1390386_._3_._peg_._806) or (1390386_._3_._peg_._1088 or 1390386_._3_._peg_._1216 or 1390386_._3_._peg_._804) or (1390386_._3_._peg_._1086 or 1390386_._3_._peg_._1215 or 1390386_._3_._peg_._807) or (1390386_._3_._peg_._1218 or 1390386_._3_._peg_._1965 or 1390386_._3_._peg_._2269 or 1390386_._3_._peg_._2413 or 1390386_._3_._peg_._410 or 1390386_._3_._peg_._803) | -
rxn05197_c: Uracil permease | H+ [extracellular] + Uracil [extracellular] <-> H+ [cytosol] + Uracil [cytosol] | several | 2.A.40.-.- | 1390386_._3_._peg_._657 | -
rxn05155_c: ATP phosphohydrolase (polar-amino-acid-importing) | H2O [cytosol] + ATP [cytosol] + L-Glutamine [extracellular] -> ADP [cytosol] + Phosphate [cytosol] + L-Glutamine [cytosol] + H+ [cytosol] | several | 3.6.3.21, 7.4.2.1 | 1390386_._3_._peg_._1160 or 1390386_._3_._peg_._2024 | -
rxn05536_c: Dipeptide transport via ABC system (met-ala) | H2O [cytosol] + ATP [cytosol] + met-L-ala-L [extracellular] -> ADP [cytosol] + Phosphate [cytosol] + H+ [cytosol] + met-L-ala-L [cytosol] | several | 3.A.1.5.- | (1390386_._3_._peg_._1085 or 1390386_._3_._peg_._1214 or 1390386_._3_._peg_._806) or (1390386_._3_._peg_._1088 or 1390386_._3_._peg_._1216 or 1390386_._3_._peg_._804) or (1390386_._3_._peg_._1086 or 1390386_._3_._peg_._1215 or 1390386_._3_._peg_._807) or (1390386_._3_._peg_._1218 or 1390386_._3_._peg_._1965 or 1390386_._3_._peg_._2269 or 1390386_._3_._peg_._2413 or 1390386_._3_._peg_._410 or 1390386_._3_._peg_._803) | -
rxn05546_c: Dipeptide transport via ABC system (gly-asn) | H2O [cytosol] + ATP [cytosol] + gly-asn-L [extracellular] -> ADP [cytosol] + Phosphate [cytosol] + H+ [cytosol] + gly-asn-L [cytosol] | several | 3.A.1.5.- | (1390386_._3_._peg_._1085 or 1390386_._3_._peg_._1214 or 1390386_._3_._peg_._806) or (1390386_._3_._peg_._1088 or 1390386_._3_._peg_._1216 or 1390386_._3_._peg_._804) or (1390386_._3_._peg_._1086 or 1390386_._3_._peg_._1215 or 1390386_._3_._peg_._807) or (1390386_._3_._peg_._1218 or 1390386_._3_._peg_._1965 or 1390386_._3_._peg_._2269 or 1390386_._3_._peg_._2413 or 1390386_._3_._peg_._410 or 1390386_._3_._peg_._803) | -
rxn05206_c: Potassium uptake | K+ [extracellular] <-> K+ [cytosol] | several | 1.A.1.-.- | 1390386_._3_._peg_._2815 | -
rxn05543_c: oligopeptide-transporting ATPase | H2O [cytosol] + ATP [cytosol] + Ala-His [extracellular] -> ADP [cytosol] + Phosphate [cytosol] + H+ [cytosol] + Ala-His [cytosol] | several | 3.6.3.23, 3.A.1.5.- | (1390386_._3_._peg_._1085 or 1390386_._3_._peg_._1214 or 1390386_._3_._peg_._806) or (1390386_._3_._peg_._1088 or 1390386_._3_._peg_._1216 or 1390386_._3_._peg_._804) or (1390386_._3_._peg_._1086 or 1390386_._3_._peg_._1215 or 1390386_._3_._peg_._807) or (1390386_._3_._peg_._1218 or 1390386_._3_._peg_._1965 or 1390386_._3_._peg_._2269 or 1390386_._3_._peg_._2413 or 1390386_._3_._peg_._410 or 1390386_._3_._peg_._803) | -
rxn05177_c: thiamine transport via ABC system | H2O [cytosol] + ATP [cytosol] + Thiamin [extracellular] -> ADP [cytosol] + Phosphate [cytosol] + H+ [cytosol] + Thiamin [cytosol] | several | 7.6.2.p | 1390386_._3_._peg_._2419 and 1390386_._3_._peg_._2420 | -
rxn05593_c: Myo-inositol transporter 1 | H+ [extracellular] + L-Inositol [extracellular] <-> H+ [cytosol] + L-Inositol [cytosol] | several | - | 1390386_._3_._peg_._2323 or 1390386_._3_._peg_._965 | -
rxn05467_c: CO2 transporter via diffusion | CO2 [extracellular] <-> CO2 [cytosol] | several | - | - | -
rxn12664_c: Menaquinone transport | Menaquinone 7 [extracellular] -> Menaquinone 7 [cytosol] | several | - | - | -
rxn05175_c: spermidine transport via ABC system | H2O [cytosol] + ATP [cytosol] + Spermidine [extracellular] -> ADP [cytosol] + Phosphate [cytosol] + H+ [cytosol] + Spermidine [cytosol] | several | 3.6.3.31 | - | -
rxn05514_c: calcium transport in/out via proton antiporter | Ca2+ [extracellular] + H+ [cytosol] -> Ca2+ [cytosol] + H+ [extracellular] | several | 2.A.19.-.- | - | -
rxn05244_c: Branched chain amino acid:H+ symporter (Isoleucine) | H+ [extracellular] + L-Isoleucine [extracellular] -> H+ [cytosol] + L-Isoleucine [cytosol] | several | - | - | -
rxn10180_c: Pantothenate sodium symporter | PAN [extracellular] + Na+ [extracellular] -> PAN [cytosol] + Na+ [cytosol] | several | - | - | -
rxn05148_c: Heme transport via ABC system | H2O [cytosol] + ATP [cytosol] + Heme [extracellular] -> ADP [cytosol] + Phosphate [cytosol] + Heme [cytosol] + H+ [cytosol] | several | - | - | -
rxn10161_c: Octadecanoate transport via proton symport | H+ [extracellular] + ocdca [extracellular] -> H+ [cytosol] + ocdca [cytosol] | several | - | - | -
rxn05303_c: ARGt2 | L-Arginine [extracellular] + H+ [extracellular] -> L-Arginine [cytosol] + H+ [cytosol] | several | - | - | -
rxn10473_c: chlorideion transport out via diffusion | Cl- [extracellular] -> Cl- [cytosol] | several | - | - | -
rxn05669_c: L-valine transport in via proton symport | H+ [extracellular] + L-Valine [extracellular] -> H+ [cytosol] + L-Valine [cytosol] | several | - | - | -
rxn05663_c: L-tryptophan transport in via proton symport | L-Tryptophan [extracellular] + H+ [extracellular] -> L-Tryptophan [cytosol] + H+ [cytosol] | several | 2.A.3.1.- | - | -
rxn10181_c: NMN permease | Nicotinamide ribonucleotide [extracellular] -> Nicotinamide ribonucleotide [cytosol] | several | - | - | -
rxn05255_c: folate transport via proton simport | H+ [extracellular] + Folate [extracellular] -> H+ [cytosol] + Folate [cytosol] | several | - | - | -
rxn05651_c: sulfate transport in via proton symport | Sulfate [extracellular] + H+ [extracellular] -> Sulfate [cytosol] + H+ [cytosol] | several | 2.A.53.-.- | - | -
rxn10481_c: Copper transport via ABC system | H2O [cytosol] + ATP [cytosol] + Cu2+ [extracellular] -> ADP [cytosol] + Phosphate [cytosol] + Cu2+ [cytosol] + H+ [cytosol] | several | - | 1390386_._3_._peg_._2149 or 1390386_._3_._peg_._2213 or 1390386_._3_._peg_._951 | -
rxn05528_c: Copper-transporting ATPase | H2O [cytosol] + ATP [cytosol] + Cu2+ [cytosol] -> ADP [cytosol] + Phosphate [cytosol] + Cu2+ [extracellular] + H+ [cytosol] | several | 3.6.3.-, 3.6.3.4, 3.A.3.-.- | 1390386_._3_._peg_._2149 or 1390386_._3_._peg_._2213 or 1390386_._3_._peg_._951 | -
rxn10571_c: Mg2+-importing ATPase | H2O [cytosol] + ATP [cytosol] + Mg [extracellular] -> ADP [cytosol] + Phosphate [cytosol] + H+ [cytosol] + Mg [cytosol] | several | 3.6.3.2, 7.2.2.m | - | -
rxn05616_c: magnesium transport in/out via permease (no H+) | Mg [cytosol] <-> Mg [extracellular] | several | 1.A.35.-.- | 1390386_._3_._peg_._2748 or 1390386_._3_._peg_._95 | -
rxn05160_c: monosaccharide-transporting ATPase | H2O [cytosol] + ATP [cytosol] + D-Ribose [extracellular] -> ADP [cytosol] + Phosphate [cytosol] + H+ [cytosol] + D-Ribose [cytosol] | several | 3.6.3.17 | 1390386_._3_._peg_._2429 and 1390386_._3_._peg_._2430 and 1390386_._3_._peg_._2431 | -
rxn05644_c: D-ribose transport out via ABC system | H2O [cytosol] + ATP [cytosol] + D-Ribose [cytosol] -> ADP [cytosol] + Phosphate [cytosol] + H+ [cytosol] + D-Ribose [extracellular] | several | 3.A.1.2.- | 1390386_._3_._peg_._2429 and 1390386_._3_._peg_._2430 and 1390386_._3_._peg_._2431 | -

Genes: 1390386_._3_._peg_._1350, 1390386_._3_._peg_._2095, 1390386_._3_._peg_._2096, 1390386_._3_._peg_._2097, 1390386_._3_._peg_._2064, 1390386_._3_._peg_._382, 1390386_._3_._peg_._385, 1390386_._3_._peg_._387, 1390386_._3_._peg_._2149, 1390386_._3_._peg_._2213, 1390386_._3_._peg_._951, 1390386_._3_._peg_._215, 1390386_._3_._peg_._1085, 1390386_._3_._peg_._1214, 1390386_._3_._peg_._806, 1390386_._3_._peg_._1088, 1390386_._3_._peg_._1216, 1390386_._3_._peg_._804, 1390386_._3_._peg_._1086, 1390386_._3_._peg_._1215, 1390386_._3_._peg_._807, 1390386_._3_._peg_._1218, 1390386_._3_._peg_._1965, 1390386_._3_._peg_._2269, 1390386_._3_._peg_._2413, 1390386_._3_._peg_._410, 1390386_._3_._peg_._803, 1390386_._3_._peg_._1340, 1390386_._3_._peg_._312, 1390386_._3_._peg_._2384, 1390386_._3_._peg_._966, 1390386_._3_._peg_._2538, 1390386_._3_._peg_._552, 1390386_._3_._peg_._1935, 1390386_._3_._peg_._1933, 1390386_._3_._peg_._1934, 1390386_._3_._peg_._2050, 1390386_._3_._peg_._2052, 1390386_._3_._peg_._2340, 1390386_._3_._peg_._2668, 1390386_._3_._peg_._1590, 1390386_._3_._peg_._1024, 1390386_._3_._peg_._2532, 1390386_._3_._peg_._125, 1390386_._3_._peg_._490, 1390386_._3_._peg_._128, 1390386_._3_._peg_._129, 1390386_._3_._peg_._126, 1390386_._3_._peg_._127, 1390386_._3_._peg_._1349, 1390386_._3_._peg_._2146, 1390386_._3_._peg_._2342, 1390386_._3_._peg_._1254, 1390386_._3_._peg_._1016, 1390386_._3_._peg_._1817, 1390386_._3_._peg_._1856, 1390386_._3_._peg_._2398, 1390386_._3_._peg_._2484, 1390386_._3_._peg_._1855, 1390386_._3_._peg_._1857, 1390386_._3_._peg_._1862, 1390386_._3_._peg_._2614, 1390386_._3_._peg_._1304, 1390386_._3_._peg_._1769, 1390386_._3_._peg_._1305, 1390386_._3_._peg_._1306, 1390386_._3_._peg_._1768, 1390386_._3_._peg_._2685, 1390386_._3_._peg_._2687, 1390386_._3_._peg_._324, 1390386_._3_._peg_._577, 1390386_._3_._peg_._174, 1390386_._3_._peg_._1882, 1390386_._3_._peg_._2466, 1390386_._3_._peg_._1880, 1390386_._3_._peg_._2002, 1390386_._3_._peg_._2459, 1390386_._3_._peg_._2471, 1390386_._3_._peg_._2003, 1390386_._3_._peg_._2458, 1390386_._3_._peg_._2004, 1390386_._3_._peg_._2429, 1390386_._3_._peg_._2430, 1390386_._3_._peg_._2431, 1390386_._3_._peg_._1035, 1390386_._3_._peg_._2765, 1390386_._3_._peg_._2657, 1390386_._3_._peg_._1128, 1390386_._3_._peg_._1556, 1390386_._3_._peg_._2748, 1390386_._3_._peg_._95, 1390386_._3_._peg_._2642, 1390386_._3_._peg_._1564, 1390386_._3_._peg_._1565, 1390386_._3_._peg_._1566, 1390386_._3_._peg_._657, 1390386_._3_._peg_._1160, 1390386_._3_._peg_._2024, 1390386_._3_._peg_._2815, 1390386_._3_._peg_._2419, 1390386_._3_._peg_._2420, 1390386_._3_._peg_._1225, 1390386_._3_._peg_._1992, 1390386_._3_._peg_._2235, 1390386_._3_._peg_._1229, 1390386_._3_._peg_._1230, 1390386_._3_._peg_._1989, 1390386_._3_._peg_._2237, 1390386_._3_._peg_._1394, 1390386_._3_._peg_._1991, 1390386_._3_._peg_._2234, 1390386_._3_._peg_._2323, 1390386_._3_._peg_._965